One subsystem of Lactobacillus plantarum strain Nizo2258 (Tjmoutinho/Lactobacillus), a genome-scale metabolic model of Lactiplantibacillus plantarum: 4 reactions and 9 genes.
The model file names no subsystems; reactions are grouped by the subsystem or pathway that their identifiers have in BiGG, VMH, KEGG or MetaCyc, so a group may be only a fragment of its pathway.

1. ATP:glycerol 3-phosphotransferase, EC 2.7.1.30
   ATP + Glycerol <-> ADP + H+ + Glycerol-3-phosphate  (cytosol)
   Genes: 1590_._233_._peg_._1135 or 1590_._233_._peg_._2098

2. Glycerol:NAD+ oxidoreductase, EC 1.1.1.-, 1.1.1.1, 1.1.1.21
   NAD + Glycerol <-> NADH + H+ + D-Glyceraldehyde  (cytosol)
   Genes: 1590_._233_._peg_._1263 or 1590_._233_._peg_._1398 or 1590_._233_._peg_._1554 or 1590_._233_._peg_._1679 or 1590_._233_._peg_._2600

3. D-Glyceraldehyde:NAD+ oxidoreductase, EC 1.2.1.3
   H2O + NAD + D-Glyceraldehyde -> NADH + 2 H+ + Glycerate  (cytosol)
   Genes: 1590_._233_._peg_._2521

4. propane-1,3-diol:NAD+ 1-oxidoreductase, EC 1.1.1.202
   NAD + 1,3-Propanediol <-> NADH + H+ + 3-Hydroxypropanal  (cytosol)
   Genes: 1590_._233_._peg_._1397 or 1590_._233_._peg_._1397

Subsystem: Glycerolipid metabolism